Arginine and proline metabolism in Levilactobacillus brevis
Subsystem of Lactobacillus brevis strain TMW 1.2111 (Tjmoutinho/Lactobacillus), a genome-scale metabolic model of Levilactobacillus brevis. It holds 14 reactions and 14 genes.
The model file names no subsystems; reactions are grouped by the subsystem or pathway that their identifiers have in BiGG, VMH, KEGG or MetaCyc, so a group may be only a fragment of its pathway.

reaction | equation | compartment | EC | gene rule | PMID
Creatinine iminohydrolase | H2O + H+ + Creatinine ⇌ NH3 + N-Methylhydantoin | cytosol | 3.5.4.1, 3.5.4.21 | 1580__SBML_DOTxSBML_DOT__peg_._1983 | -
1-Pyrroline-4-hydroxy-2-carboxylate aminohydrolase (decyclizing) | NH3 + 2,5-Dioxopentanoate → H2O + H+ + 1-Pyrroline-4-hydroxy-2-carboxylate | cytosol | 3.5.4.22 | 1580__SBML_DOTxSBML_DOT__peg_._1985 | -
L-glutamate 5-semialdehyde dehydratase (spontaneous) | L-Glutamate5-semialdehyde → H2O + H+ + 1-Pyrroline-5-carboxylate | cytosol | - | - | -
L-Proline:NADP+ 5-oxidoreductase | NADP + L-Proline ⇌ NADPH + 2 H+ + 1-Pyrroline-5-carboxylate | cytosol | 1.5.1.2 | 1580__SBML_DOTxSBML_DOT__peg_._669 | -
L-Proline:NAD+ 5-oxidoreductase | NAD + L-Proline ⇌ NADH + 2 H+ + 1-Pyrroline-5-carboxylate | cytosol | 1.5.1.2 | 1580__SBML_DOTxSBML_DOT__peg_._669 | -
L-Arginine iminohydrolase | H2O + L-Arginine → NH3 + Citrulline | cytosol | 3.5.3.6 | 1580__SBML_DOTxSBML_DOT__peg_._876 or 1580__SBML_DOTxSBML_DOT__peg_._876 | -
carbamoyl-phosphate:N2-acetyl-L-ornithine carbamoyltransferase | Carbamoylphosphate + N-Acetylornithine → Phosphate + H+ + N-Acetyl-L-citrulline | cytosol | 2.1.3.9 | 1580__SBML_DOTxSBML_DOT__peg_._1671 or 1580__SBML_DOTxSBML_DOT__peg_._1672 or 1580__SBML_DOTxSBML_DOT__peg_._1752 | -
4-Aminobutyraldehyde:NAD+ oxidoreductase | H2O + NADP + 4-Aminobutanal → NADPH + 2 H+ + GABA | cytosol | 1.2.1.3 | 1580__SBML_DOTxSBML_DOT__peg_._147 | -
4-Guanidinobutanoate amidinohydrolase | H2O + 4-Guanidinobutanoate ⇌ Urea + GABA | cytosol | 3.5.3.7 | 1580__SBML_DOTxSBML_DOT__peg_._2293 or 1580__SBML_DOTxSBML_DOT__peg_._2964 | -
L-Arginine:4-aminobutanoate amidinotransferase | L-Arginine + GABA ⇌ Ornithine + 4-Guanidinobutanoate | cytosol | 2.1.4.1 | 1580__SBML_DOTxSBML_DOT__peg_._1512 | -
L-ornithine carboxy-lyase (putrescine-forming) | Ornithine + H+ → CO2 + Putrescine | cytosol | 4.1.1.17 | 1580__SBML_DOTxSBML_DOT__peg_._2634 | -
4-aminobutanal:NAD+ 1-oxidoreductase | H2O + NAD + 4-Aminobutanal → NADH + 2 H+ + GABA | cytosol | 1.2.1.-, 1.2.1.19, 1.2.1.3 | 1580__SBML_DOTxSBML_DOT__peg_._147 | -
N2-succinyl-L-arginine iminohydrolase (decarboxylating) | 2 H2O + 2 H+ + N2-Succinyl-L-arginine → CO2 + 2 NH3 + N2-Succinyl-L-ornithine | cytosol | 2.6.1.69, 3.5.3.23 | 1580__SBML_DOTxSBML_DOT__peg_._876 | -
Agmatine iminohydrolase | H2O + Agmatine → NH3 + N-Carbamoylputrescine | cytosol | 3.5.3.12 | 1580__SBML_DOTxSBML_DOT__peg_._2628 or 1580__SBML_DOTxSBML_DOT__peg_._2630 | -